superpathway of fermentation (Chlamydomonas reinhardtii) in an organism or community that the file does not name
Subsystem of output_orthofinder_from_HS (PaulineGHG/aucomana), a genome-scale metabolic model of an organism or community that the file does not name. It holds 6 reactions and 16 genes.

- ATP + acetate ⇌ ADP + acetyl phosphate in the cytosol. propionate kinase, encoded by (ECIAI1_3264) or (ECIAI1_2371).
- phosphate + acetyl-CoA ⇌ acetyl phosphate + CoA in the cytosol. phosphate acetyltransferase, encoded by (ECIAI1_2372) or (ECIAI1_2506) or (ECIAI1_2591).
- ethanol + NAD+ ⇌ acetaldehyde + NADH + H+ in the cytosol. alcohol dehydrogenase, iron-containing, encoded by (ECIAI1_0357) or (ECIAI1_0584) or (ECIAI1_1259) or (ECIAI1_3757).
- acetaldehyde + CoA + NAD+ ⇌ acetyl-CoA + NADH + H+ in the cytosol. acetaldehyde dehydrogenase, encoded by (ECIAI1_0352) or (ECIAI1_1259).
- formate + acetyl-CoA ⇌ pyruvate + CoA in the cytosol. formate acetyltransferase, encoded by (ECIAI1_0862) or (ECIAI1_3263) or (ECIAI1_4159) or (ECIAI1_0943).
- (R)-lactate + NAD+ ⇌ pyruvate + NADH + H+ in the cytosol. D-lactate dehydrogenase, encoded by (ECIAI1_2211) or (ECIAI1_1380).